One subsystem of 1403336.3 (emmamglass/PATHGENN), a genome-scale metabolic model of Porphyromonas gingivalis AJW4: 12 reactions and 15 genes.
The model file names no subsystems; reactions are grouped by the subsystem or pathway that their identifiers have in BiGG, VMH, KEGG or MetaCyc, so a group may be only a fragment of its pathway.
Identifiers like dao:Desac_2864 are KEGG genes, often of other species, which seem to stand in for this genome's matching genes.

1. Udp-4-Deoxy-4-Formamido-L-Arabinose:Undecaprenyl-Phosphate 4-Deoxy-4-Formamido-L-Arabinosyltransferase, EC 2.4.2.-, 2.7.8.30
   UDP-L-Ara4FN + H+ + Undecaprenylphosphate <=> Undecaprenyl phosphate alpha-L-Ara4FN + UDP  (cytosol)
   Genes: dao:Desac_2864

2. Atp:D-Glucosamine 6-Phosphotransferase, EC 2.7.1.1, 2.7.1.8
   GLUM + ATP <=> D-Glucosamine phosphate + ADP + H+  (cytosol)
   Genes: pgi:PG_1100

3. D-Glucosamine-6-Phosphate Aminohydrolase (Ketol Isomerizing), EC 3.5.99.6
   H2O + D-Glucosamine phosphate <=> NH3 + 6-O-phosphonato-beta-D-fructofuranose  (cytosol)
   Genes: pgn:PGN_0606 or pgi:PG_0803

4. rxn04703, EC 1.1.1.-
   UDP-N-acetyl-D-galactosamine + H2O + 2 NAD <=> UDP-N-acetyl-D-galactosaminuronic acid + 2 NADH + 3 H+  (cytosol)
   Genes: pgt:PGTDC60_2201

5. UDP-N-acetylmuramate:NADP+ oxidoreductase, EC 1.1.1.158, 1.3.1.98
   UDP-MurNAc + NADP <=> UDP-N-acetylglucosamine enolpyruvate + NADPH + H+  (cytosol)
   Genes: pgn:PGN_1130

6. UDP-N-acetylmuramate:NADP+ oxidoreductase, EC 1.1.1.158, 1.3.1.98
   UDP-MurNAc + NAD <=> NADH + H+ + UDP-N-acetylglucosamine enolpyruvate  (cytosol)
   Genes: pgn:PGN_1130

7. UDP-N-acetyl-D-glucosamine 2-epimerase, EC 5.1.3.14
   UDP-N-acetylglucosamine <=> UDP-N-acetyl-D-mannosamine  (cytosol)
   Genes: pgi:PG_0120

8. UDP-N-acetyl-D-mannosamine:NAD+ 1-oxidoreductase, EC 1.1.1.-, 1.1.1.336
   H2O + 2 NAD + UDP-N-acetyl-D-mannosamine <=> UDP-N-acetyl-D-mannosaminouronate + 2 NADH + 3 H+  (cytosol)
   Genes: pgn:PGN_0224

9. chitobiose N-acetylglucosaminohydrolase, EC 3.2.1.52
   Chitobiose + H2O <=> 2 N-Acetyl-beta-D-glucosamine  (cytosol)
   Genes: pth:PTH_2281 or ecog:FIV45_17100 or pgi:PG_0011 or pgn:PGN_0039

10. Udp-N-Acetylglucosamine Hydro-Lyase (Inverting; Udp-2-Acetamido-2,6-Dideoxy-Beta-L-Arabino-Hexos-4-Ulose-Forming), EC 4.2.1.115
   UDP-N-acetylglucosamine => UDP-2-acetamido-2,6-dideoxy-beta-L-arabino-4-hexulose + H2O  (cytosol)
   Genes: dal:Dalk_0626

11. Phosphoenolpyruvate:Udp-N-Acetyl-D-Glucosamine 1-Carboxyvinyl-Transferase, EC 2.5.1.7
   UDP-N-acetylglucosamine + Phosphoenolpyruvate => UDP-N-acetylglucosamine enolpyruvate + Phosphate  (cytosol)
   Genes: pgi:PG_1366

12. N-Acetylmuramate 6-Phosphate Hydro-Lyase (N-Acetyl-D-Glucosamine 6-Phosphate Forming), EC 4.2.1.126
   2-acetamido-3-O-[(1R)-1-carboxylatoethyl]-2-deoxy-6-O-phosphonato-beta-D-glucopyranose + H2O <=> N-Acetyl-D-glucosamine 6-phosphate + D-Lactate  (cytosol)
   Genes: pgn:PGN_1196

Subsystem: Amino sugar and nucleotide sugar metabolism